# Nitrogen metabolism - Helicobacter pylori OK310
KEGG pathway hpyl00910
Organism: Helicobacter pylori OK310 (Prokaryotes > Bacteria > Campylobacterota > Helicobacter)
Genes are placed on KEGG's reference pathway by orthology. The organism may not use every step.
Class: Metabolism > Energy metabolism

The biological process of the nitrogen cycle is a complex interplay among different microorganisms catalyzing different reactions, where nitrogen is found in various oxidation states ranging from +5 in nitrate to -3 in ammonia. The core nitrogen cycle involves four reduction pathways and two oxidation pathways. Nitrogen fixation is the process of reducing atmospheric molecular nitrogen to ammonia, a biologically useful reduced form incorporated into amino acids and other vital compounds. The ability of fixing atmospheric nitrogen by the nitrogenase enzyme complex is present in restricted prokaryotes (diazotrophs). The other reduction pathways are assimilatory nitrate reduction and dissimilatory nitrate reduction both for conversion to ammonia, and denitrification. Denitrification is a respiration in which nitrate or nitrite is reduced as a terminal electron acceptor under low oxygen or anoxic conditions, producing gaseous nitrogen compounds (N2, NO and N2O) to the atmosphere. The two oxidation pathways are nitrification and anaerobic ammonium oxidation (anammox). Nitrification is the oxidation of ammonia (NH3) with oxygen into nitrite followed by the oxidation of nitrite into nitrate. The first step is performed by ammonia-oxidizing microorganisms (e.g., Nitrosomonas and Nitrosococcus) and the second step by nitrite-oxidizing microorganisms (e.g., Nitrobacter). Anammox is a biochemical process of oxidizing ammonium (NH4+) into dinitrogen gas (N2) using nitrite as an electron acceptor. It occurs in the anammoxosome, a membrane bound compartment inside the cytoplasm, of anammox bacteria (e.g., Planctomycetes).

Reactions:
  Ammonia => L-Glutamine. ATP + L-Glutamate + Ammonia <=> ADP + Orthophosphate + L-Glutamine (R00253, EC 6.3.1.2). Catalysed by glutamine synthetase: glnA (HPOK310_0816).
  L-Glutamate <=> Ammonia. L-Glutamate + NADP+ + H2O <=> 2-Oxoglutarate + Ammonia + NADPH + H+ (R00248, EC 1.4.1.4). Catalysed by glutamate dehydrogenase (NADP+): gdhA (HPOK310_0972).
  CO2 => HCO3-. HCO3- + H+ <=> CO2 + H2O (R10092, EC 4.2.1.1). Catalysed by carbonic anhydrase: icfA (HPOK310_0004); carbonic anhydrase: HPOK310_1083.
  2-Nitropropane => Nitrite. Ethylnitronate + Oxygen + Reduced FMN <=> Acetaldehyde + Nitrite + FMN + H2O (R00025, EC 1.13.12.16). Catalysed by nitronate monooxygenase: HPOK310_0570.
  Formamide => Ammonia + Formate. Formamide + H2O <=> Formate + Ammonia (R00524, EC 3.5.1.49). Catalysed by formamidase: amiF (HPOK310_1131).
